Novobiocin biosynthesis - Ensifer adhaerens Casida A
KEGG pathway eah00401
Organism: Ensifer adhaerens Casida A (Prokaryotes > Bacteria > Alphaproteobacteria > Ensifer)
Genes are placed on KEGG's reference pathway by orthology. The organism may not use every step.
Class: Metabolism > Biosynthesis of other secondary metabolites

Reactions:
L-Tyrosine <=> 3-(4-Hydroxyphenyl)pyruvate. L-Tyrosine + 2-Oxoglutarate <=> 3-(4-Hydroxyphenyl)pyruvate + L-Glutamate (R00734, EC 2.6.1.1, 2.6.1.57, 2.6.1.9). Catalysed by aspartate aminotransferase: FA04_11860, FA04_17440; histidinol-phosphate aminotransferase: FA04_03910, FA04_14145, FA04_17345; aromatic-amino-acid transaminase: FA04_19270.
Prephenate => 3-(4-Hydroxyphenyl)pyruvate. Prephenate + NAD+ <=> 3-(4-Hydroxyphenyl)pyruvate + CO2 + NADH + H+ (R01728, EC 1.3.1.12). Catalysed by cyclohexadieny/prephenate dehydrogenase: FA04_14140.
